One subsystem of KBase model GCF_000063605.1, a genome-scale metabolic model of Mycoplasmopsis agalactiae PG2: 3 reactions.
The model file names no subsystems; reactions are grouped by the subsystem or pathway that their identifiers have in BiGG, VMH, KEGG or MetaCyc, so a group may be only a fragment of its pathway.

- Acetyl-CoA + D-Glucosamine1-phosphate → CoA + H+ + N-Acetyl-D-glucosamine1-phosphate in the cytosol. Acetyl-CoA:D-glucosamine-1-phosphate N-acetyltransferase (EC 2.3.1.157), no gene assigned. KEGG R05332.
- UDP-N-acetylglucosamine + Phosphoenolpyruvate → Phosphate + UDP-N-acetylglucosamine enolpyruvate in the cytosol. Phosphoenolpyruvate:UDP-N-acetyl-D-glucosamine 1-carboxyvinyl-transferase (EC 2.5.1.7), no gene assigned. KEGG R00660.
- NADPH + H+ + UDP-N-acetylglucosamine enolpyruvate → NADP + UDP-MurNAc in the cytosol. UDP-N-acetylmuramate:NADP+ oxidoreductase (EC 1.1.1.158, 1.3.1.98), no gene assigned. KEGG R03192.

Subsystem: Amino sugar and nucleotide sugar metabolism